Roseibacterium-elongatum (paromita98/RECONSTRUCTION-OF-GENOME-SCALE-METABOLIC-MODEL): PWY-8148
Organism: Roseicyclus elongatus
6 reactions and 1 gene.

reaction | equation | compartment | EC | gene rule | PMID
ATP:NAD+ 2'-phosphotransferase | ATP + NAD => H+ + ADP + NADP | cytosol | 2.7.1.23 | NZ_CP004372_1_3521436_3520855 | -
NAD kinase (GTP) | NAD + GTP => H+ + NADP + GDP | cytosol | 2.7.1.23 | NZ_CP004372_1_3521436_3520855 | -
NAD kinase (dATP) | NAD + dATP => H+ + NADP + dADP | cytosol | 2.7.1.23 | NZ_CP004372_1_3521436_3520855 | -
NAD kinase (dGTP) | NAD + dGTP => H+ + NADP + dGDP | cytosol | 2.7.1.23 | NZ_CP004372_1_3521436_3520855 | -
NAD kinase (dCTP) | NAD + dCTP => H+ + NADP + dCDP | cytosol | 2.7.1.23 | NZ_CP004372_1_3521436_3520855 | -
NAD kinase (dTTP) | NAD + TTP => H+ + NADP + dTDP | cytosol | 2.7.1.23 | NZ_CP004372_1_3521436_3520855 | -